Cardiolipin Biosynthesis CL(i-13:0/14:0/16:0/i-17:0) (SMP0677032)

Organism: Rattus norvegicus
Category: Metabolite Pathway / Metabolic
Propagated by homology from SMP0231333

Description:
Cardiolipin (CL) is an important component of the inner mitochondrial membrane where it constitutes about 20% of the total lipid composition. It is essential for the optimal function of numerous enzymes that are involved in mitochondrial energy metabolism (Wikipedia). Cardiolipin biosynthesis occurs mainly in the mitochondria, but there also exists an alternative synthesis route for CDP-diacylglycerol that takes place in the endoplasmic reticulum. This second route may supplement this pathway. All membrane-localized enzymes are coloured dark green in the image. First, dihydroxyacetone phosphate (or glycerone phosphate) from glycolysis is used by the cytosolic enzyme glycerol-3-phosphate dehydrogenase [NAD(+)] to synthesize sn-glycerol 3-phosphate. Second, the mitochondrial outer membrane enzyme glycerol-3-phosphate acyltransferase esterifies an acyl-group to the sn-1 position of sn-glycerol 3-phosphate to form 1-acyl-sn-glycerol 3-phosphate (lysophosphatidic acid or LPA). Third, the enzyme 1-acyl-sn-glycerol-3-phosphate acyltransferase converts LPA into phosphatidic acid (PA or 1,2-diacyl-sn-glycerol 3-phosphate) by esterifying an acyl-group to the sn-2 position of the glycerol backbone. PA is then transferred to the inner mitochondrial membrane to continue cardiolipin synthesis. Fourth, magnesium-dependent phosphatidate cytidylyltransferase catalyzes the conversion of PA into CDP-diacylglycerol. Fifth, CDP-diacylglycerol--glycerol-3-phosphate 3-phosphatidyltransferase synthesizes phosphatidylglycerophosphate (PGP). Sixth, phosphatidylglycerophosphatase and protein-tyrosine phosphatase dephosphorylates PGP to form phosphatidylglycerol (PG). Last, cardiolipin synthase catalyzes the synthesis of cardiolipin by transferring a phosphatidyl group from a second CDP-diacylglycerol to PG. It requires a divalent metal cation cofactor.

References:
PMID 15057822, PMID 22673903, PMID 15489334, PMID 15632090